Cardiolipin Biosynthesis CL(10:0/16:1(9Z)/20:1(13Z)/22:1(9Z)) (PW005588)

Organism: Saccharomyces cerevisiae S288C
Source: YMDB

Reactions of these enzymes among the pathway's metabolites:
1. PA(10:0/16:1(9Z)) + Hydrogen Ion + Cytidine triphosphate => Pyrophosphate + CDP-DG(10:0/16:1(9Z)); enzyme: Phosphatidate cytidylyltransferase (CDS1), Phosphatidate cytidylyltransferase, mitochondrial (TAM41)
2. CDP-DG(10:0/16:1(9Z)) + Glycerol 3-phosphate => PGP(16:0/16:0) + Hydrogen Ion + Cytidine monophosphate; enzyme: CDP-diacylglycerol--glycerol-3-phosphate 3-phosphatidyltransferase (PGS1)
3. PGP(16:0/16:0) + water => phosphate + PG(16:0/16:0); enzyme: Phosphatidylglycerophosphatase GEP4, mitochondrial (GEP4)
4. PG(16:0/16:0) + CDP-DG(20:1(13Z)/22:1(9Z)) => Cytidine monophosphate + Hydrogen Ion + CL(10:0/16:1(9Z)/20:1(13Z)/22:1(9Z)); enzyme: Cardiolipin synthase (CRD1)
5. CL(10:0/16:1(9Z)/20:1(13Z)/22:1(9Z)) => 1-MLCL(0:0/10:0/16:1(9Z)/20:1(13Z)); enzyme: Cld1p (N1P9W4)
6. 2-MLCL(16:0/16:0/16:0/0:0) => CL(10:0/16:1(9Z)/20:1(13Z)/22:1(9Z)); enzyme: Taz1p (N1NWI7)

Proteins:
Probable 1-acyl-sn-glycerol-3-phosphate acyltransferase (SLC1, YDL052C, P33333); Glycerol-3-phosphate O-acyltransferase 1 (GPT1, YBL011W, P32784); Glycerol-3-phosphate O-acyltransferase 2 (GPT2, YKR067W, P36148); Lysophospholipid acyltransferase (ALE1, YOR175C, Q08548); CDP-diacylglycerol--glycerol-3-phosphate 3-phosphatidyltransferase (PGS1, YCL004W, P25578); Phosphatidate cytidylyltransferase (CDS1, YBR029C, P38221); Cardiolipin synthase (CRD1, YDL142C, Q07560); Lipase 5 (TGL5, YOR081C, Q12043); Lipase 4 (TGL4, YKR089C, P36165); Phosphatidylglycerophosphatase GEP4, mitochondrial (GEP4, YHR100C, P38812); Taz1p (N1NWI7); Cld1p (N1P9W4); Mitochondrial distribution and morphology protein 35 (MDM35, YKL053C-A, O60200); Mitochondrial distribution and morphology protein 10 (MDM10, YAL010C, P18409); Maintenance of mitochondrial morphology protein 1 (MMM1, YLL006W, P41800); Mitochondrial distribution and morphology protein 34 (MDM34, YGL219C, P53083); Phosphatidate cytidylyltransferase, mitochondrial (TAM41, YGR046W, P53230); Protein UPS1, mitochondrial (UPS1, YLR193C, Q05776); Lysophosphatidic acid:oleoyl-CoA acyltransferase 1 (LOA1, YPR139C, Q06508); Mitochondrial distribution and morphology protein 12 (MDM12, YOL009C, Q92328)

Metabolites:
Coenzyme A; Glycerol 3-phosphate; Pyrophosphate; LPA(16:0/0:0); Cytidine triphosphate; Palmityl-CoA; Dihydroxyacetone phosphate; Cytidine monophosphate; NADPH; NADP; hexadec-2-enoyl-CoA; palmitoyl-CoA; hydron; water; phosphate; PA(16:0/16:1(9Z)); CL(10:0/16:1(9Z)/20:1(13Z)/22:1(9Z)); 1-MLCL(0:0/10:0/16:1(9Z)/20:1(13Z)); 2-MLCL(16:0/16:0/16:0/0:0); CDP-DG(10:0/16:1(9Z)); CDP-DG(20:1(13Z)/22:1(9Z)); PA(10:0/16:1(9Z)); PGP(16:0/16:0); PG(16:0/16:0); Glycerone phosphate